Cardiolipin Biosynthesis CL(22:5(4Z,7Z,10Z,13Z,16Z)/16:1(9Z)/18:2(9Z,12Z)/20:3(11Z,14Z,17Z)) (SMP0236824)

Organism: Homo sapiens
Category: Metabolite Pathway / Metabolic

Reactions among these elements:
1. Dihydroxyacetone phosphate + NADH => Glycerol 3-phosphate + NAD; catalysed by Glycerol-3-phosphate dehydrogenase [NAD(+)], cytoplasmic (GPD1)
2. Osbondoyl-CoA + Glycerol 3-phosphate => Coenzyme A + LysoPA(22:5(4Z,7Z,10Z,13Z,16Z)/0:0); catalysed by Glycerol-3-phosphate acyltransferase (GPAM)
3. LysoPA(22:5(4Z,7Z,10Z,13Z,16Z)/0:0) + Palmitoleyl-CoA => PA(22:5(4Z,7Z,10Z,13Z,16Z)/16:1(9Z)) + Coenzyme A; catalysed by 1-Acyl-sn-glycerol-3-phosphate acyltransferase epsilon (AGPAT5)
4. Cytidine triphosphate + PA(22:5(4Z,7Z,10Z,13Z,16Z)/16:1(9Z)) => Pyrophosphate + CDP-DG(22:5(4Z,7Z,10Z,13Z,16Z)/16:1(9Z)); catalysed by Phosphatidate cytidylyltransferase 2 (CDS2)
5. CDP-DG(22:5(4Z,7Z,10Z,13Z,16Z)/16:1(9Z)) + Glycerol 3-phosphate => PGP(22:5(4Z,7Z,10Z,13Z,16Z)/16:1(9Z)) + Cytidine monophosphate; catalysed by CDP-diacylglycerol--glycerol-3-phosphate 3-phosphatidyltransferase, mitochondrial (PGS1)

Proteins:
Glycerol-3-phosphate dehydrogenase [NAD(+)], cytoplasmic (GPD1, P21695); 1-Acyl-sn-glycerol-3-phosphate acyltransferase epsilon (AGPAT5, Q9NUQ2); Phosphatidate cytidylyltransferase 2 (CDS2, O95674); CDP-diacylglycerol--glycerol-3-phosphate 3-phosphatidyltransferase, mitochondrial (PGS1, Q32NB8); Phosphatidylglycerophosphatase and protein-tyrosine phosphatase 1 (PTPMT1, Q8WUK0); Cardiolipin synthase (CRLS1, Q9UJA2); Glycerol-3-phosphate acyltransferase

Genes in the diagram:
GPAM

Metabolites:
CDP-DG(22:5(4Z,7Z,10Z,13Z,16Z)/16:1(9Z)); Coenzyme A; Cytidine monophosphate; Cytidine triphosphate; Dihydroxyacetone phosphate; Glycerol 3-phosphate; Hydrogen Ion; LysoPA(22:5(4Z,7Z,10Z,13Z,16Z)/0:0); NAD; NADH; Osbondoyl-CoA; PA(22:5(4Z,7Z,10Z,13Z,16Z)/16:1(9Z)); Palmitoleyl-CoA; PG(16:0/16:0); PGP(22:5(4Z,7Z,10Z,13Z,16Z)/16:1(9Z)); Phosphate; Pyrophosphate; Water

Description:
Cardiolipin (CL) is an important component of the inner mitochondrial membrane where it constitutes about 20% of the total lipid composition. It is essential for the optimal function of numerous enzymes that are involved in mitochondrial energy metabolism (Wikipedia). Cardiolipin biosynthesis occurs mainly in the mitochondria, but there also exists an alternative synthesis route for CDP-diacylglycerol that takes place in the endoplasmic reticulum. This second route may supplement this pathway. All membrane-localized enzymes are coloured dark green in the image. First, dihydroxyacetone phosphate (or glycerone phosphate) from glycolysis is used by the cytosolic enzyme glycerol-3-phosphate dehydrogenase [NAD(+)] to synthesize sn-glycerol 3-phosphate. Second, the mitochondrial outer membrane enzyme glycerol-3-phosphate acyltransferase esterifies an acyl-group to the sn-1 position of sn-glycerol 3-phosphate to form 1-acyl-sn-glycerol 3-phosphate (lysophosphatidic acid or LPA). Third, the enzyme 1-acyl-sn-glycerol-3-phosphate acyltransferase converts LPA into phosphatidic acid (PA or 1,2-diacyl-sn-glycerol 3-phosphate) by esterifying an acyl-group to the sn-2 position of the glycerol backbone. PA is then transferred to the inner mitochondrial membrane to continue cardiolipin synthesis. Fourth, magnesium-dependent phosphatidate cytidylyltransferase catalyzes the conversion of PA into CDP-diacylglycerol. Fifth, CDP-diacylglycerol--glycerol-3-phosphate 3-phosphatidyltransferase synthesizes phosphatidylglycerophosphate (PGP). Sixth, phosphatidylglycerophosphatase and protein-tyrosine phosphatase dephosphorylates PGP to form phosphatidylglycerol (PG). Last, cardiolipin synthase catalyzes the synthesis of cardiolipin by transferring a phosphatidyl group from a second CDP-diacylglycerol to PG. It requires a divalent metal cation cofactor.

References:
PMID 16678169, PMID 21173190, PMID 22409430, PMID 16460752, PMID 24549054, PMID 7772607, PMID 14702039, PMID 17974005